Cardiolipin Biosynthesis CL(i-13:0/18:0/18:0/18:2(9Z,11Z)) (SMP0697748)

Organism: Rattus norvegicus
Category: Metabolite Pathway / Metabolic
Propagated by homology from SMP0240033

Summary:
Cardiolipin (CL) is an important component of the inner mitochondrial membrane where it constitutes about 20% of the total lipid composition. It is essential for the optimal function of numerous enzymes that are involved in mitochondrial energy metabolism (Wikipedia). Cardiolipin biosynthesis occurs mainly in the mitochondria, but there also exists an alternative synthesis route for CDP-diacylglycerol that takes place in the endoplasmic reticulum. This second route may supplement this pathway. All membrane-localized enzymes are coloured dark green in the image. First, dihydroxyacetone phosphate (or glycerone phosphate) from glycolysis is used by the cytosolic enzyme glycerol-3-phosphate dehydrogenase [NAD(+)] to synthesize sn-glycerol 3-phosphate. Second, the mitochondrial outer membrane enzyme glycerol-3-phosphate acyltransferase esterifies an acyl-group to the sn-1 position of sn-glycerol 3-phosphate to form 1-acyl-sn-glycerol 3-phosphate (lysophosphatidic acid or LPA). Third, the enzyme 1-acyl-sn-glycerol-3-phosphate acyltransferase converts LPA into phosphatidic acid (PA or 1,2-diacyl-sn-glycerol 3-phosphate) by esterifying an acyl-group to the sn-2 position of the glycerol backbone. PA is then transferred to the inner mitochondrial membrane to continue cardiolipin synthesis. Fourth, magnesium-dependent phosphatidate cytidylyltransferase catalyzes the conversion of PA into CDP-diacylglycerol. Fifth, CDP-diacylglycerol--glycerol-3-phosphate 3-phosphatidyltransferase synthesizes phosphatidylglycerophosphate (PGP). Sixth, phosphatidylglycerophosphatase and protein-tyrosine phosphatase dephosphorylates PGP to form phosphatidylglycerol (PG). Last, cardiolipin synthase catalyzes the synthesis of cardiolipin by transferring a phosphatidyl group from a second CDP-diacylglycerol to PG. It requires a divalent metal cation cofactor.

References:
PMID 15057822, PMID 22673903, PMID 15489334, PMID 15632090